EMBL GEMs Corynebacterium provencense SN15: Redox Metabolism
Organism: Corynebacterium provencense SN15
8 reactions and 10 genes.
The model file names no subsystems; reactions are grouped by the subsystem or pathway that their identifiers have in BiGG, VMH, KEGG or MetaCyc, so a group may be only a fragment of its pathway.

1. Aldehyde dehydrogenase  formaldehyde  NAD, EC 1.2.1.46
   Formaldehyde + H2O + NAD+ => Formate + 2 H+ + NADH  (cytosol)
   Genes: WP_066588476.1 or WP_066589077.1 or WP_066589166.1

2. FORMCOAL
   ATP + CoA + Formate => AMP + Formyl-CoA + Diphosphate  (cytosol)

3. Formyl coa hydrolase, EC 3.1.2.10
   Formyl-CoA + H2O => CoA + Formate + H+  (cytosol)
   Genes: WP_066588588.1

4. BMNMSHS
   Mycothiol (reduced) + Bimane => 2 H+ + Bimane conjugated mycothiol (mtb)  (cytosol)

5. Cys-1D-myo-inositol 2-deoxy-D-glucopyranoside synthase
   ATP + L-Cysteine + 1D-myo-inositol 2-deoxy-D-glucopyranoside => AMP + 2 H+ + Diphosphate + Cys-1D-myo-inositol 2-deoxy-D-glucopyranoside  (cytosol)
   Genes: WP_066587700.1

6. CYTBD2
   2 H+ [cytosol] + Menaquinol 8 [cytosol] + 0.5 O2 [cytosol] => H2O [cytosol] + Menaquinone 8 [cytosol] + 2 H+ [extracellular space]
   Genes: WP_066585340.1 and WP_066585341.1 and WP_078057163.1 and WP_078057231.1

7. MYCTR
   NADP+ + 2 Mycothiol (reduced) <=> H+ + NADPH + Mycothiol (oxidized - dimer)  (cytosol)
   Genes: WP_078056997.1

8. MYCTR2
   Oxidized glutathione + 2 Mycothiol (reduced) <=> 2 Reduced glutathione + Mycothiol (oxidized - dimer)  (cytosol)
   Genes: WP_078056997.1